One subsystem of Francisella tularensis subsp. tularensis Schu 4 (ModelSEED/ProjectNotebooks), a genome-scale metabolic model of Francisella tularensis subsp. tularensis SCHU S4: 15 reactions and 18 genes.
The model file names no subsystems; reactions are grouped by the subsystem or pathway that their identifiers have in BiGG, VMH, KEGG or MetaCyc, so a group may be only a fragment of its pathway.

reaction | equation | compartment | EC | gene rule | PMID
3-Phosphoserine:2-oxoglutarate aminotransferase | 2-Oxoglutarate + phosphoserine ⇌ L-Glutamate + 3-Phosphonooxypyruvate | cytosol | 2.6.1.52 | peg_67 | -
3-Phospho-D-glycerate:NAD+ 2-oxidoreductase | NAD + 3-Phosphoglycerate ⇌ H+ + NADH + 3-Phosphonooxypyruvate | cytosol | 1.1.1.95 | peg_1399 | -
L-Aspartate-4-semialdehyde:NADP+ oxidoreductase (phosphorylating) | NADPH + 4-Phospho-L-aspartate → Phosphate + L-Aspartate4-semialdehyde + NADP | cytosol | 1.2.1.11 | peg_975 | -
L-Cystathionine Lysteine-lyase (deaminating) | Cystathionine + H2O → 2-Oxobutyrate + L-Cysteine + NH3 | cytosol | 4.4.1.1 | GAP | -
O-Phospho-L-homoserine phospho-lyase (adding water) | H2O + O-Phospho-L-homoserine → Phosphate + H+ + L-Threonine | cytosol | 4.2.3.1, 4.2.99.2 | peg_976 | -
L-threonine ammonia-lyase | L-Threonine → 2-Oxobutyrate + NH3 | cytosol | 4.3.1.19 | GAP | -
L-Threonine:NAD+ oxidoreductase | L-Threonine + NAD ⇌ H+ + L-2-Amino-acetoacetate + NADH | cytosol | 1.1.1.103 | peg_170 | -
Succinyl-CoA:glycine C-succinyl-transferase(decarboxylating) | Glycine + Acetyl-CoA ⇌ CoA + L-2-Amino-acetoacetate | cytosol | 2.3.1.29 | peg_171 | -
L-O-Phosphoserine phosphohydrolase | H2O + phosphoserine → Phosphate + H+ + L-Serine | cytosol | 3.1.3.3 | peg_564 | -
L-serine ammonia-lyase | L-Serine → Pyruvate + NH3 | cytosol | 4.2.1.13, 4.3.1.17, 4.3.1.19 | peg_82 | -
5,10-Methylenetetrahydrofolate:glycine hydroxymethyltransferase | Glycine + H2O + 5-10-Methylenetetrahydrofolate ⇌ Tetrahydrofolate + L-Serine | cytosol | 2.1.2.1 | peg_829 | -
L-Serine hydro-lyase (adding indoleglycerol-phosphate) | L-Serine + Indoleglycerol phosphate ⇌ H2O + Glyceraldehyde3-phosphate + L-Tryptophan | cytosol | 4.2.1.20 | peg_1580 and peg_1579 | -
S-aminomethyldihydrolipoylprotein:(6S)-tetrahydrofolate | Tetrahydrofolate + S-Aminomethyldihydrolipoylprotein → 5-10-Methylenetetrahydrofolate + Dihydrolipolprotein + NH3 | cytosol | 2.1.2.10 | peg_129 | -
dihydrolipoylprotein:NAD+ oxidoreductase | Dihydrolipolprotein + NAD ⇌ H+ + NADH + Lipoylprotein | cytosol | 1.8.1.4 | peg_1123 or peg_129 or peg_339 or peg_955 or peg_956 or peg_957 | -
glycine:lipoylprotein oxidoreductase (decarboxylating and | Glycine + H+ + Lipoylprotein → CO2 + S-Aminomethyldihydrolipoylprotein | cytosol | 1.4.4.2 | peg_956 and peg_957 | -

Subsystem: Glycine, serine and threonine metabolism